One subsystem of P1_D1 (Mvgnu/glyclact), a genome-scale metabolic model of an organism or community that the file does not name: 3 reactions and 9 genes.
The model file names no subsystems; reactions are grouped by the subsystem or pathway that their identifiers have in BiGG, VMH, KEGG or MetaCyc, so a group may be only a fragment of its pathway.

reaction | equation | compartment | EC | gene rule | PMID
Alcohol dehydrogenase  glycerol  NADP | D-Glyceraldehyde + H+ + NADPH ⇌ Glycerol + NADP+ | cytosol | 1.1.1.2, 1.1.1.21, 1.1.1.372, 1.1.1.72 | LEKOLBFH_02761 | -
Glycerol dehydratase | Glycerol → 3-Hydroxypropanal + H2O | cytosol | 4.2.1.30 | (LEKOLBFH_02474 and LEKOLBFH_02475 and LEKOLBFH_02476) or (LEKOLBFH_03859 and LEKOLBFH_03860 and LEKOLBFH_03861) | -
Dihydroxyacetone kinase | ATP + Dihydroxyacetone → ADP + Dihydroxyacetone phosphate + H+ | cytosol | 2.7.1.29 | LEKOLBFH_03869 or LEKOLBFH_04480 | -

Genes: LEKOLBFH_02761, LEKOLBFH_03869, LEKOLBFH_04480, LEKOLBFH_02474, LEKOLBFH_02475, LEKOLBFH_02476, LEKOLBFH_03859, LEKOLBFH_03860, LEKOLBFH_03861

Subsystem: Glycerolipid metabolism